Pathway: Glycerophospholipid metabolism - Vibrio sp. VB16
KEGG pathway viv00564
Organism: Vibrio sp. VB16 (Prokaryotes > Bacteria > other Gammaproteobacteria > Vibrio)
The steps and any description are KEGG's general ones. This genome's genes are matched to them by orthology.
Only part of this genome's gene assignments is listed here.
Class: Metabolism > Lipid metabolism

## Reactions
sn-Glycerol 3-phosphate <=> Glycerone phosphate. sn-Glycerol 3-phosphate + NAD+ <=> Glycerone phosphate + NADH + H+ (R00842, EC 1.1.1.94). Catalysed by glycerol-3-phosphate dehydrogenase (NAD(P)+): gpsA (IUZ65_001115).
sn-Glycerol 3-phosphate <=> Glycerone phosphate. sn-Glycerol 3-phosphate + NADP+ <=> Glycerone phosphate + NADPH + H+ (R00844, EC 1.1.1.94). Catalysed by glycerol-3-phosphate dehydrogenase (NAD(P)+): gpsA.
CDP-diacylglycerol => Phosphatidylglycerophosphate. CDP-diacylglycerol + sn-Glycerol 3-phosphate <=> CMP + Phosphatidylglycerophosphate (R01801, EC 2.7.8.5). Catalysed by CDP-diacylglycerol---glycerol-3-phosphate 3-phosphatidyltransferase: pgsA (IUZ65_006735).
